miBC2022_Adlercreutzia_aquisgranensis_DSM108611-draft (thh32/MiMiC2): L-valine biosynthesis
Organism: an organism or community that the file does not name
21 reactions and 6 genes.

1. L-Leucine:2-oxoglutarate aminotransferase, EC 2.6.1.6, 2.6.1.42
   2-Oxoglutarate + L-Leucine ⇌ L-Glutamate + 4MOP  (cytosol)
   Genes: NODE_7_length_156666_cov_373.657805_83522_82350 or NODE_8_length_153514_cov_386.086205_110676_109777

2. L-Valine:2-oxoglutarate aminotransferase, EC 2.6.1.6, 2.6.1.42
   2-Oxoglutarate + L-Valine ⇌ L-Glutamate + 3-Methyl-2-oxobutanoate  (cytosol)
   Genes: NODE_7_length_156666_cov_373.657805_83522_82350 or NODE_8_length_153514_cov_386.086205_110676_109777

3. L-Isoleucine:2-oxoglutarate aminotransferase, EC 2.6.1.6, 2.6.1.42
   2-Oxoglutarate + L-Isoleucine ⇌ L-Glutamate + 3MOP  (cytosol)
   Genes: NODE_7_length_156666_cov_373.657805_83522_82350 or NODE_8_length_153514_cov_386.086205_110676_109777

4. (R)-2,3-Dihydroxy-3-methylbutanoate:NADP+ oxidoreductase (isomerizing), EC 1.1.1.86, 1.1.1.89
   NADP + (2R)-2,3-dihydroxy-3-methylbutanoate ⇌ H+ + NADPH + (2S)-2-hydroxy-2-methyl-3-oxobutanoate  (cytosol)
   Genes: NODE_10_length_132925_cov_366.674018_79694_80674

5. (S)-2-Acetolactate pyruvate-lyase (carboxylating), EC 2.2.1.6, 4.1.3.18
   TPP + (2S)-2-hydroxy-2-methyl-3-oxobutanoate ⇌ Pyruvate + 2-Hydroxyethyl-ThPP  (cytosol)
   Genes: NODE_10_length_132925_cov_366.674018_77202_78917 or NODE_9_length_137209_cov_376.692982_128484_130061

6. pyruvate:pyruvate acetaldehydetransferase (decarboxylating), EC 2.2.1.6, 4.1.3.18
   2 Pyruvate + H+ → CO2 + ALCTT  (cytosol)
   Genes: NODE_10_length_132925_cov_366.674018_77202_78917 or NODE_9_length_137209_cov_376.692982_128484_130061

7. 2-Acetolactate pyruvate-lyase (carboxylating), EC 2.2.1.6, 4.1.3.18
   ALCTT + TPP ⇌ Pyruvate + 2-Hydroxyethyl-ThPP  (cytosol)
   Genes: NODE_10_length_132925_cov_366.674018_77202_78917 or NODE_9_length_137209_cov_376.692982_128484_130061

8. pyruvate:thiamin diphosphate acetaldehydetransferase (decarboxylating), EC 2.2.1.6, 4.1.3.18
   Pyruvate + H+ + TPP → CO2 + 2-Hydroxyethyl-ThPP  (cytosol)
   Genes: NODE_10_length_132925_cov_366.674018_77202_78917 or NODE_9_length_137209_cov_376.692982_128484_130061

9. (S)-2-Aceto-2-hydroxybutanoate pyruvate-lyase (carboxylating), EC 2.2.1.6, 4.1.3.18
   2-Hydroxyethyl-ThPP + 2-Oxobutyrate ⇌ TPP + 2-Aceto-2-hydroxybutanoate  (cytosol)
   Genes: NODE_10_length_132925_cov_366.674018_77202_78917 or NODE_9_length_137209_cov_376.692982_128484_130061

10. (S)-2-Aceto-2-hydroxybutanoate:NADP+ oxidoreductase (isomerizing), EC 1.1.1.86, 1.1.1.89
   2-Aceto-2-hydroxybutanoate ⇌ (R)-3-Hydroxy-3-methyl-2-oxopentanoate  (cytosol)
   Genes: NODE_10_length_132925_cov_366.674018_79694_80674

11. (R)-2,3-Dihydroxy-3-methylpentanoate:NADP+ oxidoreductase (isomerizing), EC 1.1.1.86, 1.1.1.89
   NADP + 2,3-Dihydroxy-3-methylvalerate ⇌ H+ + NADPH + (R)-3-Hydroxy-3-methyl-2-oxopentanoate  (cytosol)
   Genes: NODE_10_length_132925_cov_366.674018_79694_80674

12. ketol-acid reductoisomerase (2-Acetolactate), EC 1.1.1.86, 1.1.1.89
   H+ + NADPH + 2-Aceto-2-hydroxybutanoate ⇌ NADP + 2,3-Dihydroxy-3-methylvalerate  (cytosol)
   Genes: NODE_10_length_132925_cov_366.674018_79694_80674

13. (R)-2,3-Dihydroxy-3-methylpentanoate hydro-lyase, EC 4.2.1.9
   2,3-Dihydroxy-3-methylvalerate → H2O + 3MOP  (cytosol)
   Genes: NODE_10_length_132925_cov_366.674018_75469_77130

14. dihydroxy-acid dehydratase (2,3-dihydroxy-3-methylpentanoate), EC 4.2.1.9
   2,3-Dihydroxy-3-methylvalerate → H2O + (R)-2-Oxo-3-methylpentanoate  (cytosol)
   Genes: NODE_10_length_132925_cov_366.674018_75469_77130

15. pyruvate:2-oxobutanoate acetaldehydetransferase (decarboxylating), EC 2.2.1.6, 4.1.3.18
   Pyruvate + H+ + 2-Oxobutyrate → CO2 + 2-Aceto-2-hydroxybutanoate  (cytosol)
   Genes: NODE_10_length_132925_cov_366.674018_77202_78917 or NODE_9_length_137209_cov_376.692982_128484_130061

16. pyruvate:pyruvate acetaldehydetransferase (decarboxylating), EC 2.2.1.6, 4.1.3.18
   2 Pyruvate + H+ → CO2 + (2S)-2-hydroxy-2-methyl-3-oxobutanoate  (cytosol)
   Genes: NODE_10_length_132925_cov_366.674018_77202_78917 or NODE_9_length_137209_cov_376.692982_128484_130061

17. (S)-2-Acetolactate methylmutase, EC 1.1.1.86, 1.1.1.89
   (2S)-2-hydroxy-2-methyl-3-oxobutanoate ⇌ 2-Oxo-3-hydroxyisovalerate  (cytosol)
   Genes: NODE_10_length_132925_cov_366.674018_79694_80674

18. (R)-2,3-Dihydroxy-3-methylbutanoate:NADP+ oxidoreductase (isomerizing), EC 1.1.1.86, 1.1.1.89
   NADP + 2,3-Dihydroxy-isovalerate ⇌ H+ + NADPH + 2-Oxo-3-hydroxyisovalerate  (cytosol)
   Genes: NODE_10_length_132925_cov_366.674018_79694_80674

19. 2,3-Dihydroxy-3-methylbutanoate:NADP+ oxidoreductase (isomerizing), EC 1.1.1.86, 1.1.1.89
   ALCTT + H+ + NADPH → NADP + 2,3-Dihydroxy-isovalerate  (cytosol)
   Genes: NODE_10_length_132925_cov_366.674018_79694_80674

20. 2,3-Dihydroxy-3-methylbutanoate hydro-lyase, EC 4.2.1.9
   2,3-Dihydroxy-isovalerate → H2O + 3-Methyl-2-oxobutanoate  (cytosol)
   Genes: NODE_10_length_132925_cov_366.674018_75469_77130

21. (R)-2,3-Dihydroxy-3-methylbutanoate hydro-lyase, EC 4.2.1.9
   (2R)-2,3-dihydroxy-3-methylbutanoate → H2O + 3-Methyl-2-oxobutanoate  (cytosol)
   Genes: NODE_10_length_132925_cov_366.674018_75469_77130

Genes: NODE_10_length_132925_cov_366.674018_77202_78917, NODE_9_length_137209_cov_376.692982_128484_130061, NODE_7_length_156666_cov_373.657805_83522_82350, NODE_8_length_153514_cov_386.086205_110676_109777, NODE_10_length_132925_cov_366.674018_75469_77130, NODE_10_length_132925_cov_366.674018_79694_80674